blankName (saracardoso/Metabolic_Models): Carnitine shuttle (endoplasmic reticular)
Organism: Homo sapiens
131 reactions and 7 genes.

1. MAR02780, EC 2.3.1.7
   CoA + O-acetylcarnitine ⇌ acetyl-CoA + L-carnitine  (endoplasmic reticulum)
   Genes: CRAT
   Evidence: PMID 14598172, 2351134, 6361812, 8132483

2. MAR02778
   L-carnitine [cytosol] + O-acetylcarnitine [endoplasmic reticulum] ⇌ L-carnitine [endoplasmic reticulum] + O-acetylcarnitine [cytosol]
   Genes: SLC22A5
   Evidence: PMID 14598172, 18406340, 6361812, 8132483, 1735445, 1988962, 2351134, 2355017, 7892212

3. MAR02783
   L-carnitine [cytosol] + malonyl-carnitin [endoplasmic reticulum] ⇌ L-carnitine [endoplasmic reticulum] + malonyl-carnitin [cytosol]
   Genes: SLC25A20 or SLC25A29
   Evidence: PMID 14598172, 18406340, 6361812, 8132483, 1735445, 1988962, 2351134, 2355017, 7892212

4. MAR02785, EC 2.3.1.7
   CoA + malonyl-carnitin ⇌ L-carnitine + malonyl-CoA  (endoplasmic reticulum)
   Genes: CRAT
   Evidence: PMID 1735445, 1988962, 2355017, 6361812, 7892212

5. MAR02787
   dodecanoylcarnitine [endoplasmic reticulum] + L-carnitine [cytosol] ⇌ dodecanoylcarnitine [cytosol] + L-carnitine [endoplasmic reticulum]
   Genes: SLC22A5

6. MAR02788, EC 2.3.1.7
   CoA + dodecanoylcarnitine ⇌ lauroyl-CoA + L-carnitine  (endoplasmic reticulum)
   Genes: CRAT

7. MAR02789
   L-carnitine [cytosol] + tridecanoylcarnitine [endoplasmic reticulum] ⇌ L-carnitine [endoplasmic reticulum] + tridecanoylcarnitine [cytosol]
   Genes: SLC22A5

8. MAR02790, EC 2.3.1.7
   CoA + tridecanoylcarnitine ⇌ L-carnitine + tridecanoyl-CoA  (endoplasmic reticulum)
   Genes: CRAT

9. MAR02791
   L-carnitine [cytosol] + tetradecanoylcarnitine [endoplasmic reticulum] ⇌ L-carnitine [endoplasmic reticulum] + tetradecanoylcarnitine [cytosol]
   Genes: SLC22A5

10. MAR02792, EC 2.3.1.7
   CoA + tetradecanoylcarnitine ⇌ L-carnitine + myristoyl-CoA  (endoplasmic reticulum)
   Genes: CRAT

11. MAR02793
   L-carnitine [cytosol] + tetradecenoylcarnitine(5) [endoplasmic reticulum] ⇌ L-carnitine [endoplasmic reticulum] + tetradecenoylcarnitine(5) [cytosol]
   Genes: SLC22A5

12. MAR02794, EC 2.3.1.7
   (9E)-tetradecenoyl-CoA + L-carnitine ⇌ CoA + tetradecenoylcarnitine(5)  (endoplasmic reticulum)
   Genes: CRAT

13. MAR02795
   L-carnitine [cytosol] + tetradecenoylcarnitine(7) [endoplasmic reticulum] ⇌ L-carnitine [endoplasmic reticulum] + tetradecenoylcarnitine(7) [cytosol]
   Genes: SLC22A5

14. MAR02796, EC 2.3.1.7
   (7Z)-tetradecenoyl-CoA + L-carnitine ⇌ CoA + tetradecenoylcarnitine(7)  (endoplasmic reticulum)
   Genes: CRAT

15. MAR02797
   L-carnitine [cytosol] + tetradecenoylcarnitine(9) [endoplasmic reticulum] ⇌ L-carnitine [endoplasmic reticulum] + tetradecenoylcarnitine(9) [cytosol]
   Genes: SLC22A5

16. MAR02798, EC 2.3.1.7
   5-tetradecenoyl-CoA + L-carnitine ⇌ CoA + tetradecenoylcarnitine(9)  (endoplasmic reticulum)
   Genes: CRAT

17. MAR02799
   L-carnitine [cytosol] + pentadecanoylcarnitine [endoplasmic reticulum] ⇌ L-carnitine [endoplasmic reticulum] + pentadecanoylcarnitine [cytosol]
   Genes: SLC22A5

18. MAR02800, EC 2.3.1.7
   CoA + pentadecanoylcarnitine ⇌ L-carnitine + pentadecanoyl-CoA  (endoplasmic reticulum)
   Genes: CRAT

19. MAR02801
   L-carnitine [cytosol] + L-palmitoylcarnitine [endoplasmic reticulum] ⇌ L-carnitine [endoplasmic reticulum] + L-palmitoylcarnitine [cytosol]
   Genes: SLC22A5
   Evidence: PMID 14598172, 18406340, 6361812, 8132483, 1735445, 1988962, 2351134, 2355017, 7892212, 9399886

20. MAR02803, EC 2.3.1.7
   CoA + L-palmitoylcarnitine ⇌ L-carnitine + palmitoyl-CoA  (endoplasmic reticulum)
   Genes: CRAT
   Evidence: PMID 1735445, 1988962, 2355017, 6361812, 7892212, 7711730

21. MAR02805
   hexadecenoylcarnitine(9) [endoplasmic reticulum] + L-carnitine [cytosol] ⇌ hexadecenoylcarnitine(9) [cytosol] + L-carnitine [endoplasmic reticulum]
   Genes: SLC22A5

22. MAR02806, EC 2.3.1.7
   7-hexadecenoyl-CoA + L-carnitine ⇌ CoA + hexadecenoylcarnitine(9)  (endoplasmic reticulum)
   Genes: CRAT

23. MAR02807
   L-carnitine [cytosol] + palmitoleoyl-carnitine [endoplasmic reticulum] ⇌ L-carnitine [endoplasmic reticulum] + palmitoleoyl-carnitine [cytosol]
   Genes: SLC22A5
   Evidence: PMID 14598172, 18406340, 6361812, 8132483, 1735445, 1988962, 2351134, 2355017, 7892212

24. MAR02809, EC 2.3.1.7
   CoA + palmitoleoyl-carnitine ⇌ L-carnitine + palmitoleoyl-CoA  (endoplasmic reticulum)
   Genes: CRAT
   Evidence: PMID 1735445, 1988962, 2355017, 6361812, 7892212

25. MAR02811
   heptadecanoylcarnitine [endoplasmic reticulum] + L-carnitine [cytosol] ⇌ heptadecanoylcarnitine [cytosol] + L-carnitine [endoplasmic reticulum]
   Genes: SLC22A5

26. MAR02812, EC 2.3.1.7
   CoA + heptadecanoylcarnitine ⇌ heptadecanoyl-CoA + L-carnitine  (endoplasmic reticulum)
   Genes: CRAT

27. MAR02813
   heptadecenoylcarnitine(7) [endoplasmic reticulum] + L-carnitine [cytosol] ⇌ heptadecenoylcarnitine(7) [cytosol] + L-carnitine [endoplasmic reticulum]
   Genes: SLC22A5

28. MAR02814, EC 2.3.1.7
   (10Z)-heptadecenoyl-CoA + L-carnitine ⇌ CoA + heptadecenoylcarnitine(7)  (endoplasmic reticulum)
   Genes: CRAT

29. MAR02815
   heptadecenoylcarnitine(8) [endoplasmic reticulum] + L-carnitine [cytosol] ⇌ heptadecenoylcarnitine(8) [cytosol] + L-carnitine [endoplasmic reticulum]
   Genes: SLC22A5

30. MAR02816, EC 2.3.1.7
   9-heptadecenoyl-CoA + L-carnitine ⇌ CoA + heptadecenoylcarnitine(8)  (endoplasmic reticulum)
   Genes: CRAT

31. MAR02817
   L-carnitine [cytosol] + stearoylcarnitine [endoplasmic reticulum] ⇌ L-carnitine [endoplasmic reticulum] + stearoylcarnitine [cytosol]
   Genes: SLC22A5

32. MAR02819, EC 2.3.1.7
   CoA + stearoylcarnitine ⇌ L-carnitine + stearoyl-CoA  (endoplasmic reticulum)
   Genes: CRAT

33. MAR02821
   L-carnitine [cytosol] + octadecenoylcarnitine(5) [endoplasmic reticulum] ⇌ L-carnitine [endoplasmic reticulum] + octadecenoylcarnitine(5) [cytosol]
   Genes: SLC22A5

34. MAR02822, EC 2.3.1.7
   (13Z)-octadecenoyl-CoA + L-carnitine ⇌ CoA + octadecenoylcarnitine(5)  (endoplasmic reticulum)
   Genes: CRAT

35. MAR02823
   L-carnitine [cytosol] + octadecenoylcarnitine(7) [endoplasmic reticulum] ⇌ L-carnitine [endoplasmic reticulum] + octadecenoylcarnitine(7) [cytosol]
   Genes: SLC22A5

36. MAR02824, EC 2.3.1.7
   CoA + octadecenoylcarnitine(7) ⇌ cis-vaccenoyl-CoA + L-carnitine  (endoplasmic reticulum)
   Genes: CRAT

37. MAR02825
   L-carnitine [endoplasmic reticulum] + L-oleoylcarnitine [cytosol] → L-carnitine [cytosol] + L-oleoylcarnitine [endoplasmic reticulum]
   Genes: SLC22A5
   Evidence: PMID 14598172, 18406340, 6361812, 8132483, 1735445, 1988962, 2351134, 2355017, 7892212

38. MAR02831
   L-carnitine [cytosol] + octadecenoylcarnitine(11) [endoplasmic reticulum] ⇌ L-carnitine [endoplasmic reticulum] + octadecenoylcarnitine(11) [cytosol]
   Genes: SLC22A5

39. MAR02827, EC 2.3.1.7
   CoA + L-oleoylcarnitine ⇌ L-carnitine + oleoyl-CoA  (endoplasmic reticulum)
   Genes: CRAT
   Evidence: PMID 1735445, 1988962, 2355017, 6361812, 7892212

40. MAR02829
   (9E)-octadecenoylcarnitine [cytosol] + L-carnitine [endoplasmic reticulum] → (9E)-octadecenoylcarnitine [endoplasmic reticulum] + L-carnitine [cytosol]
   Genes: SLC22A5

41. MAR02830, EC 2.3.1.7
   (9E)-octadecenoylcarnitine + CoA → (9E)-octadecenoyl-CoA + L-carnitine  (endoplasmic reticulum)
   Genes: CRAT

42. MAR02832, EC 2.3.1.7
   (7Z)-octadecenoyl-CoA + L-carnitine ⇌ CoA + octadecenoylcarnitine(11)  (endoplasmic reticulum)
   Genes: CRAT

43. MAR02833
   (6Z,9Z)-octadecadienoylcarnitine [cytosol] + L-carnitine [endoplasmic reticulum] → (6Z,9Z)-octadecadienoylcarnitine [endoplasmic reticulum] + L-carnitine [cytosol]
   Genes: SLC22A5

44. MAR02834, EC 2.3.1.7
   (6Z,9Z)-octadecadienoylcarnitine + CoA → (6Z,9Z)-octadecadienoyl-CoA + L-carnitine  (endoplasmic reticulum)
   Genes: CRAT

45. MAR02835
   L-carnitine [cytosol] + nonadecanoylcarnitine [endoplasmic reticulum] ⇌ L-carnitine [endoplasmic reticulum] + nonadecanoylcarnitine [cytosol]
   Genes: SLC22A5

46. MAR02836, EC 2.3.1.7
   CoA + nonadecanoylcarnitine ⇌ L-carnitine + nonadecanoyl-CoA  (endoplasmic reticulum)
   Genes: CRAT

47. MAR02837
   eicosanoylcarnitine [endoplasmic reticulum] + L-carnitine [cytosol] ⇌ eicosanoylcarnitine [cytosol] + L-carnitine [endoplasmic reticulum]
   Genes: SLC22A5

48. MAR02838, EC 2.3.1.7
   CoA + eicosanoylcarnitine ⇌ eicosanoyl-CoA + L-carnitine  (endoplasmic reticulum)
   Genes: CRAT

49. MAR02839
   eicosenoylcarnitine(9) [endoplasmic reticulum] + L-carnitine [cytosol] ⇌ eicosenoylcarnitine(9) [cytosol] + L-carnitine [endoplasmic reticulum]
   Genes: SLC22A5

50. MAR02840, EC 2.3.1.7
   (11Z)-eicosenoyl-CoA + L-carnitine ⇌ CoA + eicosenoylcarnitine(9)  (endoplasmic reticulum)
   Genes: CRAT

51. MAR02841
   eicosenoylcarnitine(11) [endoplasmic reticulum] + L-carnitine [cytosol] ⇌ eicosenoylcarnitine(11) [cytosol] + L-carnitine [endoplasmic reticulum]
   Genes: SLC22A5

52. MAR02842, EC 2.3.1.7
   9-eicosenoyl-CoA + L-carnitine ⇌ CoA + eicosenoylcarnitine(11)  (endoplasmic reticulum)
   Genes: CRAT

53. MAR02843
   eicosenoylcarnitine(7) [endoplasmic reticulum] + L-carnitine [cytosol] ⇌ eicosenoylcarnitine(7) [cytosol] + L-carnitine [endoplasmic reticulum]
   Genes: SLC22A5

54. MAR02844, EC 2.3.1.7
   (13Z)-eicosenoyl-CoA + L-carnitine ⇌ CoA + eicosenoylcarnitine(7)  (endoplasmic reticulum)
   Genes: CRAT

55. MAR02845
   (8Z,11Z)-eicosadienoylcarnitine [cytosol] + L-carnitine [endoplasmic reticulum] ⇌ (8Z,11Z)-eicosadienoylcarnitine [endoplasmic reticulum] + L-carnitine [cytosol]
   Genes: SLC22A5

56. MAR02846, EC 2.3.1.7
   (8Z,11Z)-eicosadienoyl-CoA + L-carnitine ⇌ (8Z,11Z)-eicosadienoylcarnitine + CoA  (endoplasmic reticulum)
   Genes: CRAT

57. MAR02847
   (5Z,8Z,11Z)-eicosatrienoylcarnitine [cytosol] + L-carnitine [endoplasmic reticulum] ⇌ (5Z,8Z,11Z)-eicosatrienoylcarnitine [endoplasmic reticulum] + L-carnitine [cytosol]
   Genes: SLC22A5

58. MAR02848, EC 2.3.1.7
   (5Z,8Z,11Z)-eicosatrienoyl-CoA + L-carnitine ⇌ (5Z,8Z,11Z)-eicosatrienoylcarnitine + CoA  (endoplasmic reticulum)
   Genes: CRAT

59. MAR02849
   heneicosanoylcarnitine [endoplasmic reticulum] + L-carnitine [cytosol] ⇌ heneicosanoylcarnitine [cytosol] + L-carnitine [endoplasmic reticulum]
   Genes: SLC22A5

60. MAR02850, EC 2.3.1.7
   CoA + heneicosanoylcarnitine ⇌ heneicosanoyl-CoA + L-carnitine  (endoplasmic reticulum)
   Genes: CRAT

61. MAR02851
   docosanoylcarnitine [endoplasmic reticulum] + L-carnitine [cytosol] ⇌ docosanoylcarnitine [cytosol] + L-carnitine [endoplasmic reticulum]
   Genes: SLC22A5

62. MAR02852, EC 2.3.1.7
   CoA + docosanoylcarnitine ⇌ docosanoyl-CoA + L-carnitine  (endoplasmic reticulum)
   Genes: CRAT

63. MAR02853
   docosenoylcarnitine [endoplasmic reticulum] + L-carnitine [cytosol] ⇌ docosenoylcarnitine [cytosol] + L-carnitine [endoplasmic reticulum]
   Genes: SLC22A5

64. MAR02854, EC 2.3.1.7
   (13Z)-docosenoyl-CoA + L-carnitine ⇌ CoA + docosenoylcarnitine  (endoplasmic reticulum)
   Genes: CRAT

65. MAR02855
   docosenoylcarnitine(11) [endoplasmic reticulum] + L-carnitine [cytosol] ⇌ docosenoylcarnitine(11) [cytosol] + L-carnitine [endoplasmic reticulum]
   Genes: SLC22A5

66. MAR02856, EC 2.3.1.7
   (11Z)-docosenoyl-CoA + L-carnitine ⇌ CoA + docosenoylcarnitine(11)  (endoplasmic reticulum)
   Genes: CRAT

67. MAR02857
   L-carnitine [cytosol] + octadecatrienoylcarnitine [endoplasmic reticulum] ⇌ L-carnitine [endoplasmic reticulum] + octadecatrienoylcarnitine [cytosol]
   Genes: SLC22A5

68. MAR02859, EC 2.3.1.7
   CoA + octadecatrienoylcarnitine ⇌ L-carnitine + linolenoyl-CoA  (endoplasmic reticulum)
   Genes: CRAT

69. MAR02861
   (6Z,9Z,12Z,15Z)-octadecatetraenoylcarnitine [cytosol] + L-carnitine [endoplasmic reticulum] ⇌ (6Z,9Z,12Z,15Z)-octadecatetraenoylcarnitine [endoplasmic reticulum] + L-carnitine [cytosol]
   Genes: SLC22A5

70. MAR02862, EC 2.3.1.7
   (6Z,9Z,12Z,15Z)-octadecatetraenoyl-CoA + L-carnitine ⇌ (6Z,9Z,12Z,15Z)-octadecatetraenoylcarnitine + CoA  (endoplasmic reticulum)
   Genes: CRAT

71. MAR02863
   (8Z,11Z,14Z,17Z)-eicosatetraenoylcarnitine [cytosol] + L-carnitine [endoplasmic reticulum] ⇌ (8Z,11Z,14Z,17Z)-eicosatetraenoylcarnitine [endoplasmic reticulum] + L-carnitine [cytosol]
   Genes: SLC22A5

72. MAR02864, EC 2.3.1.7
   (8Z,11Z,14Z,17Z)-eicosatetraenoyl-CoA + L-carnitine ⇌ (8Z,11Z,14Z,17Z)-eicosatetraenoylcarnitine + CoA  (endoplasmic reticulum)
   Genes: CRAT

73. MAR02865
   (5Z,8Z,11Z,14Z,17Z)-eicosapentaenoylcarnitine [cytosol] + L-carnitine [endoplasmic reticulum] ⇌ (5Z,8Z,11Z,14Z,17Z)-eicosapentaenoylcarnitine [endoplasmic reticulum] + L-carnitine [cytosol]
   Genes: SLC22A5

74. MAR02866, EC 2.3.1.7
   (5Z,8Z,11Z,14Z,17Z)-eicosapentaenoyl-CoA + L-carnitine ⇌ (5Z,8Z,11Z,14Z,17Z)-eicosapentaenoylcarnitine + CoA  (endoplasmic reticulum)
   Genes: CRAT

75. MAR02867
   (7Z,10Z,13Z,16Z,19Z)-docosapentaenoylcarnitine [cytosol] + L-carnitine [endoplasmic reticulum] ⇌ (7Z,10Z,13Z,16Z,19Z)-docosapentaenoylcarnitine [endoplasmic reticulum] + L-carnitine [cytosol]
   Genes: SLC22A5

76. MAR02868, EC 2.3.1.7
   (7Z,10Z,13Z,16Z,19Z)-docosapentaenoyl-CoA + L-carnitine ⇌ (7Z,10Z,13Z,16Z,19Z)-docosapentaenoylcarnitine + CoA  (endoplasmic reticulum)
   Genes: CRAT

77. MAR02869
   docosahexaenoylcarnitine [endoplasmic reticulum] + L-carnitine [cytosol] ⇌ docosahexaenoylcarnitine [cytosol] + L-carnitine [endoplasmic reticulum]
   Genes: SLC22A5

78. MAR02870, EC 2.3.1.7
   (4Z,7Z,10Z,13Z,16Z,19Z)-docosahexaenoyl-CoA + L-carnitine ⇌ CoA + docosahexaenoylcarnitine  (endoplasmic reticulum)
   Genes: CRAT

79. MAR02871
   (11Z,14Z,17Z)-eicosatrienoylcarnitine [cytosol] + L-carnitine [endoplasmic reticulum] ⇌ (11Z,14Z,17Z)-eicosatrienoylcarnitine [endoplasmic reticulum] + L-carnitine [cytosol]
   Genes: SLC22A5

80. MAR02872, EC 2.3.1.7
   (11Z,14Z,17Z)-eicosatrienoyl-CoA + L-carnitine ⇌ (11Z,14Z,17Z)-eicosatrienoylcarnitine + CoA  (endoplasmic reticulum)
   Genes: CRAT

81. MAR02873
   13,16,19-docosatrienoylcarnitine [cytosol] + L-carnitine [endoplasmic reticulum] ⇌ 13,16,19-docosatrienoylcarnitine [endoplasmic reticulum] + L-carnitine [cytosol]
   Genes: SLC22A5

82. MAR02874, EC 2.3.1.7
   13,16,19-docosatrienoyl-CoA + L-carnitine ⇌ 13,16,19-docosatrienoylcarnitine + CoA  (endoplasmic reticulum)
   Genes: CRAT

83. MAR02875
   10,13,16,19-docosatetraenoylcarnitine [cytosol] + L-carnitine [endoplasmic reticulum] ⇌ 10,13,16,19-docosatetraenoylcarnitine [endoplasmic reticulum] + L-carnitine [cytosol]
   Genes: SLC22A5

84. MAR02876, EC 2.3.1.7
   10,13,16,19-docosatetraenoyl-CoA + L-carnitine ⇌ 10,13,16,19-docosatetraenoylcarnitine + CoA  (endoplasmic reticulum)
   Genes: CRAT

85. MAR02878
   12,15,18,21-tetracosatetraenoylcarnitine [cytosol] + L-carnitine [endoplasmic reticulum] ⇌ 12,15,18,21-tetracosatetraenoylcarnitine [endoplasmic reticulum] + L-carnitine [cytosol]
   Genes: SLC22A5

86. MAR02879, EC 2.3.1.7
   12,15,18,21-tetracosatetraenoyl-CoA + L-carnitine ⇌ 12,15,18,21-tetracosatetraenoylcarnitine + CoA  (endoplasmic reticulum)
   Genes: CRAT

87. MAR02880
   L-carnitine [cytosol] + linoleic-carnitine [endoplasmic reticulum] ⇌ L-carnitine [endoplasmic reticulum] + linoleic-carnitine [cytosol]
   Genes: SLC22A5

88. MAR02882, EC 2.3.1.7
   CoA + linoleic-carnitine ⇌ L-carnitine + linoleoyl-CoA  (endoplasmic reticulum)
   Genes: CRAT

89. MAR02884
   gamma-linolenoylcarnitine [endoplasmic reticulum] + L-carnitine [cytosol] ⇌ gamma-linolenoylcarnitine [cytosol] + L-carnitine [endoplasmic reticulum]
   Genes: SLC22A5

90. MAR02886, EC 2.3.1.7
   CoA + gamma-linolenoylcarnitine ⇌ gamma-linolenoyl-CoA + L-carnitine  (endoplasmic reticulum)
   Genes: CRAT

91. MAR02888
   eicosatrienoylcarnitine [endoplasmic reticulum] + L-carnitine [cytosol] ⇌ eicosatrienoylcarnitine [cytosol] + L-carnitine [endoplasmic reticulum]
   Genes: SLC22A5

92. MAR02890, EC 2.3.1.7
   CoA + eicosatrienoylcarnitine ⇌ dihomo-gamma-linolenoyl-CoA + L-carnitine  (endoplasmic reticulum)
   Genes: CRAT

93. MAR02892
   arachidonyl-carnitine [endoplasmic reticulum] + L-carnitine [cytosol] ⇌ arachidonyl-carnitine [cytosol] + L-carnitine [endoplasmic reticulum]
   Genes: SLC22A5

94. MAR02894, EC 2.3.1.7
   arachidonyl-carnitine + CoA ⇌ arachidonyl-CoA + L-carnitine  (endoplasmic reticulum)
   Genes: CRAT

95. MAR02896
   L-carnitine [cytosol] + ocosatetraenoylcarnitine [endoplasmic reticulum] ⇌ L-carnitine [endoplasmic reticulum] + ocosatetraenoylcarnitine [cytosol]
   Genes: SLC22A5

96. MAR02897, EC 2.3.1.7
   (7Z,10Z,13Z,16Z)-docosatetraenoyl-CoA + L-carnitine ⇌ CoA + ocosatetraenoylcarnitine  (endoplasmic reticulum)
   Genes: CRAT

97. MAR02898
   (4Z,7Z,10Z,13Z,16Z)-docosapentaenoylcarnitine [cytosol] + L-carnitine [endoplasmic reticulum] ⇌ (4Z,7Z,10Z,13Z,16Z)-docosapentaenoylcarnitine [endoplasmic reticulum] + L-carnitine [cytosol]
   Genes: SLC22A5

98. MAR02899, EC 2.3.1.7
   (4Z,7Z,10Z,13Z,16Z)-docosapentaenoyl-CoA + L-carnitine ⇌ (4Z,7Z,10Z,13Z,16Z)-docosapentaenoylcarnitine + CoA  (endoplasmic reticulum)
   Genes: CRAT

99. MAR02900
   eicosadienoylcarnitine [endoplasmic reticulum] + L-carnitine [cytosol] ⇌ eicosadienoylcarnitine [cytosol] + L-carnitine [endoplasmic reticulum]
   Genes: SLC22A5

100. MAR02901, EC 2.3.1.7
   (11Z,14Z)-eicosadienoyl-CoA + L-carnitine ⇌ CoA + eicosadienoylcarnitine  (endoplasmic reticulum)
   Genes: CRAT

101. MAR02902
   (13Z,16Z)-docosadienoylcarnitine [cytosol] + L-carnitine [endoplasmic reticulum] ⇌ (13Z,16Z)-docosadienoylcarnitine [endoplasmic reticulum] + L-carnitine [cytosol]
   Genes: SLC22A5

102. MAR02903, EC 2.3.1.7
   (13Z,16Z)-docosadienoyl-CoA + L-carnitine ⇌ (13Z,16Z)-docosadienoylcarnitine + CoA + H+  (endoplasmic reticulum)
   Genes: CRAT

103. MAR02904
   10,13,16-docosatrienoylcarnitine [cytosol] + L-carnitine [endoplasmic reticulum] ⇌ 10,13,16-docosatrienoylcarnitine [endoplasmic reticulum] + L-carnitine [cytosol]
   Genes: SLC22A5

104. MAR02905, EC 2.3.1.7
   10,13,16-docosatrienoyl-CoA + L-carnitine ⇌ 10,13,16-docosatrienoylcarnitine + CoA  (endoplasmic reticulum)
   Genes: CRAT

105. MAR02906, EC 2.3.1.21
   CoA + tricosanoylcarnitine ⇌ L-carnitine + tricosanoyl-CoA  (cytosol)
   Genes: CPT1A or CPT1C or CPT1B

106. MAR02907
   L-carnitine [cytosol] + tricosanoylcarnitine [endoplasmic reticulum] ⇌ L-carnitine [endoplasmic reticulum] + tricosanoylcarnitine [cytosol]
   Genes: SLC22A5

107. MAR02908, EC 2.3.1.7
   CoA + tricosanoylcarnitine ⇌ L-carnitine + tricosanoyl-CoA  (endoplasmic reticulum)
   Genes: CRAT

108. MAR02910
   L-carnitine [cytosol] + tetracosanoylcarnitine [endoplasmic reticulum] ⇌ L-carnitine [endoplasmic reticulum] + tetracosanoylcarnitine [cytosol]
   Genes: SLC22A5

109. MAR02911, EC 2.3.1.7
   CoA + tetracosanoylcarnitine ⇌ L-carnitine + tetracosanoyl-CoA  (endoplasmic reticulum)
   Genes: CRAT

110. MAR02913
   (15Z)-tetracosenoylcarnitine [cytosol] + L-carnitine [endoplasmic reticulum] ⇌ (15Z)-tetracosenoylcarnitine [endoplasmic reticulum] + L-carnitine [cytosol]
   Genes: SLC22A5

111. MAR02914, EC 2.3.1.7
   (15Z)-tetracosenoyl-CoA + L-carnitine ⇌ (15Z)-tetracosenoylcarnitine + CoA  (endoplasmic reticulum)
   Genes: CRAT

112. MAR02909, EC 2.3.1.21
   CoA + tetracosanoylcarnitine ⇌ L-carnitine + tetracosanoyl-CoA  (cytosol)
   Genes: CPT1A or CPT1C or CPT1B

113. MAR02912, EC 2.3.1.21
   (15Z)-tetracosenoyl-CoA + L-carnitine ⇌ (15Z)-tetracosenoylcarnitine + CoA  (cytosol)
   Genes: CPT1A or CPT1C or CPT1B

114. MAR02915, EC 2.3.1.21
   CoA + hexacosanoylcarnitine ⇌ hexacosanoyl-CoA + L-carnitine  (cytosol)
   Genes: CPT1A or CPT1C or CPT1B

115. MAR02916
   hexacosanoylcarnitine [endoplasmic reticulum] + L-carnitine [cytosol] ⇌ hexacosanoylcarnitine [cytosol] + L-carnitine [endoplasmic reticulum]
   Genes: SLC22A5

116. MAR02917, EC 2.3.1.7
   CoA + hexacosanoylcarnitine ⇌ hexacosanoyl-CoA + L-carnitine  (endoplasmic reticulum)
   Genes: CRAT

117. MAR02919
   hexacosenoylcarnitine [endoplasmic reticulum] + L-carnitine [cytosol] ⇌ hexacosenoylcarnitine [cytosol] + L-carnitine [endoplasmic reticulum]
   Genes: SLC22A5

118. MAR02918, EC 2.3.1.21
   CoA + hexacosenoylcarnitine ⇌ hexacosenoyl-CoA + L-carnitine  (cytosol)
   Genes: CPT1A or CPT1C or CPT1B

119. MAR02921, EC 2.3.1.21
   (9Z,12Z,15Z,18Z,21Z)-tetracosapentaenoyl-CoA + L-carnitine ⇌ (9Z,12Z,15Z,18Z,21Z)-tetracosapentaenoylcarnitine + CoA  (cytosol)
   Genes: CPT1A or CPT1C or CPT1B

120. MAR02922
   (9Z,12Z,15Z,18Z,21Z)-tetracosapentaenoylcarnitine [cytosol] + L-carnitine [endoplasmic reticulum] ⇌ (9Z,12Z,15Z,18Z,21Z)-tetracosapentaenoylcarnitine [endoplasmic reticulum] + L-carnitine [cytosol]
   Genes: SLC22A5

121. MAR02923, EC 2.3.1.7
   (9Z,12Z,15Z,18Z,21Z)-tetracosapentaenoyl-CoA + L-carnitine ⇌ (9Z,12Z,15Z,18Z,21Z)-tetracosapentaenoylcarnitine + CoA  (endoplasmic reticulum)
   Genes: CRAT

122. MAR02924, EC 2.3.1.21
   (9Z,12Z,15Z,18Z)-tetracosatetraenoyl-CoA + L-carnitine ⇌ (9Z,12Z,15Z,18Z)-tetracosatetraenoylcarnitine + CoA  (cytosol)
   Genes: CPT1A or CPT1C or CPT1B

123. MAR02925
   (9Z,12Z,15Z,18Z)-tetracosatetraenoylcarnitine [cytosol] + L-carnitine [endoplasmic reticulum] ⇌ (9Z,12Z,15Z,18Z)-tetracosatetraenoylcarnitine [endoplasmic reticulum] + L-carnitine [cytosol]
   Genes: SLC22A5

124. MAR02926, EC 2.3.1.7
   (9Z,12Z,15Z,18Z)-tetracosatetraenoyl-CoA + L-carnitine ⇌ (9Z,12Z,15Z,18Z)-tetracosatetraenoylcarnitine + CoA  (endoplasmic reticulum)
   Genes: CRAT

125. MAR02927, EC 2.3.1.21
   (6Z,9Z,12Z,15Z,18Z)-tetracosapentaenoyl-CoA + L-carnitine ⇌ (6Z,9Z,12Z,15Z,18Z)-tetracosapentaenoylcarnitine + CoA  (cytosol)
   Genes: CPT1A or CPT1C or CPT1B

126. MAR02928
   (6Z,9Z,12Z,15Z,18Z)-tetracosapentaenoylcarnitine [cytosol] + L-carnitine [endoplasmic reticulum] ⇌ (6Z,9Z,12Z,15Z,18Z)-tetracosapentaenoylcarnitine [endoplasmic reticulum] + L-carnitine [cytosol]
   Genes: SLC22A5

127. MAR02929, EC 2.3.1.7
   (6Z,9Z,12Z,15Z,18Z)-tetracosapentaenoyl-CoA + L-carnitine ⇌ (6Z,9Z,12Z,15Z,18Z)-tetracosapentaenoylcarnitine + CoA  (endoplasmic reticulum)
   Genes: CRAT

128. MAR02930, EC 2.3.1.21
   (6Z,9Z,12Z,15Z,18Z,21Z)-tetracosahexaenoyl-CoA + L-carnitine ⇌ (6Z,9Z,12Z,15Z,18Z,21Z)-tetracosahexaenoylcarnitine + CoA  (cytosol)
   Genes: CPT1A or CPT1C or CPT1B

129. MAR02931
   (6Z,9Z,12Z,15Z,18Z,21Z)-tetracosahexaenoylcarnitine [cytosol] + L-carnitine [endoplasmic reticulum] ⇌ (6Z,9Z,12Z,15Z,18Z,21Z)-tetracosahexaenoylcarnitine [endoplasmic reticulum] + L-carnitine [cytosol]
   Genes: SLC22A5

130. MAR02932, EC 2.3.1.7
   (6Z,9Z,12Z,15Z,18Z,21Z)-tetracosahexaenoyl-CoA + L-carnitine ⇌ (6Z,9Z,12Z,15Z,18Z,21Z)-tetracosahexaenoylcarnitine + CoA  (endoplasmic reticulum)
   Genes: CRAT

131. MAR02920, EC 2.3.1.7
   CoA + hexacosenoylcarnitine ⇌ hexacosenoyl-CoA + L-carnitine  (endoplasmic reticulum)
   Genes: CRAT